One subsystem of Model Exported from COBRA Toolbox (hongzhonglu/yeast_GEM_multi_omics_analysis), a genome-scale metabolic model of Saccharomyces cerevisiae S288C: 8 reactions and 5 genes.

- urea ⇌ H2O + Cyanamide in the cytoplasm. urea hydro-lyase (cyanamide-forming), encoded by DDI3 or DDI2. added after new annotation (PR #142)
- H2O + 4-nitrophenyl phosphate ⇌ H+ + phosphate + 4-nitrophenol in the cytoplasm. 4-nitrophenyl phosphate phosphohydrolase, encoded by PHO13. added after new annotation (PR #142)
- H2O + methyl alpha-D-glucopyranoside ⇌ D-glucose + methanol in the cytoplasm. beta-glucosidase (methyl-alpha-D-glucoside), no gene assigned.
- D-arabinose + H+ + NADPH → NADP(+) + D-arabinitol in the cytoplasm. arabinose reductase (D-arabinose), no gene assigned. added after the Biolog update (PR #149); D-arabinose_C Source
- D-arabinose + NADP(+) → D-arabinono-1,4-lactone + H+ + NADPH in the cytoplasm. D-arabinose 1-dehydrogenase (NADP), encoded by ARA1.
- acetate + H+ + Hydroquinone → H2O + 4-hydroxyphenyl acetate in the cytoplasm. Carboxylic ester hydrolases, no gene assigned. metabolites observed in metabolomics data (PR #156)
- H+ + 3-oxopropanoate → acetaldehyde + CO2 in the cytoplasm. 3-oxopropanoate carboxy-lyase, no gene assigned. metabolites observed in metabolomics data (PR #156)
- ATP + D-ribulose ⇌ ADP + D-ribulose 5-phosphate + H+ in the cytoplasm. D-ribulokinase, encoded by YDR109C. New rxns from databases curation (PR #304)

Genes: ARA1, DDI3, DDI2, PHO13, YDR109C

Subsystem: Alternate carbon metabolism